Glutathione metabolism in Saccharomyces cerevisiae S288C
Subsystem of The Consensus Genome-Scale Metabolic Model of Yeast (hongzhonglu/digital_cell_course), a genome-scale metabolic model of Saccharomyces cerevisiae S288C. It holds 12 reactions and 20 genes.

1. hydrogen peroxide reductase (thioredoxin) (r_0552), EC 1.11.1.15
   H+ + hydrogen peroxide + TRX1 => 2 H2O + TRX1 disulphide  (peroxisome)
   Genes: (TRX2 [YGR209C] and AHP1 [YLR109W]) or (TRX1 [YLR043C] and AHP1 [YLR109W])
   Evidence: PMID 14640681
   MetaNetX MNXR104815
   Note: MetaNetX ID curated (PR #220) | model.S(608,437) curated (PR #222)

2. thioredoxin (r_1037), EC 1.11.1.15
   H+ + hydrogen peroxide + TRX1 => 2 H2O + TRX1 disulphide  (nucleus)
   Genes: (TRX2 [YGR209C] and DOT5 [YIL010W]) or (DOT5 [YIL010W] and TRX1 [YLR043C])
   Evidence: PMID 12730197
   MetaNetX MNXR104815
   Note: MetaNetX ID curated (PR #220) | model.S(607,795) curated (PR #222)

3. thioredoxin reductase (NADPH) (r_1038), EC 1.8.1.9
   NADPH + TRX1 disulphide => NADP(+) + TRX1  (cytoplasm)
   Genes: (TRR1 [YDR353W] and TRX2 [YGR209C]) or (TRR1 [YDR353W] and TRX1 [YLR043C]) or TRR1 [YDR353W]
   KEGG R02016; MetaNetX MNXR104766
   Note: alternative MetaNetX ID MNXR137353 (PR #220) | model.S(601,796) curated (PR #222)

4. Glutathione S-transferase 1 (EC 2.5.1.18) (GST-I) (r_4199)
   RX + glutathione <=> HX + R-S-glutathione  (endoplasmic reticulum)
   Genes: GTT1 [YIR038C]
   KEGG R03522; MetaNetX MNXR125877
   Note: added after new annotation (PR #142) | MetaNetX ID curated (PR #220)

5. Cys-Gly metallodipeptidase DUG1 (EC 3.4.13.-) (Deficient in utilization of glutathione protein 1) (GSH degradosomal complex subunit DUG1) (r_4215)
   H2O + R-S-Cysteinylglycine <=> L-glycine + S-Substituted L-cysteine  (cytoplasm)
   Genes: DUG1 [YFR044C]
   KEGG R04951; MetaNetX MNXR109244
   Note: added after new annotation (PR #142)

6. L-cysteinylglycine dipeptidase (r_4214), EC 3.4.13.-
   H2O + L-cysteinylglycine <=> L-cysteine + L-glycine  (cytoplasm)
   Genes: DUG1 [YFR044C]
   KEGG R00899; MetaNetX MNXR95828
   Note: added after new annotation (PR #142)

7. S-adenosylmethioninamine:cadaverine 3-aminopropyltransferase (r_4752), EC 2.5.1.16
   S-adenosylmethioninamine + cadaverine => 5'-S-methyl-5'-thioadenosine + H+ + aminopropylcadaverine  (cytoplasm)
   Genes: SPE3 [YPR069C] or SPE4 [YLR146C]
   KEGG R08359
   Note: New rxns from databases curation (PR #304)

8. glutathione oxidoreductase (r_0481), EC 1.8.1.7
   glutathione disulfide + H+ + NADPH => 2 glutathione + NADP(+)  (cytoplasm)
   Genes: (GRX1 [YCL035C] and GLR1 [YPL091W]) or (GRX3 [YDR098C] and GLR1 [YPL091W]) or (GRX2 [YDR513W] and GLR1 [YPL091W]) or (GRX4 [YER174C] and GLR1 [YPL091W])
   KEGG R00115; MetaNetX MNXR100098

9. glutathione peridoxase (r_0483), EC 1.11.1.15, 1.11.1.9
   2 glutathione + hydrogen peroxide => glutathione disulfide + 2 H2O  (cytoplasm)
   Genes: URE2 [YNL229C] or GPX2 [YBR244W] or GRX1 [YCL035C] or GRX2 [YDR513W] or HYR1 [YIR037W] or GPX1 [YKL026C]
   KEGG R00274; MetaNetX MNXR100446
   Note: rxnDirection curated (PR #227)

10. Glutathione-specific gamma-glutamylcyclotransferase (Gamma-GCG) (EC 4.3.2.-) (r_4188)
   glutathione => L-cysteinylglycine + 5-oxo-L-proline  (cytoplasm)
   Genes: GCG1 [YER163C]
   KEGG R11861
   Note: added after new annotation (PR #142)

11. glutathione oxidoreductase (r_0482), EC 1.8.1.7
   glutathione disulfide + H+ + NADPH => 2 glutathione + NADP(+)  (mitochondrion)
   Genes: GRX5 [YPL059W] and GLR1 [YPL091W]
   Evidence: PMID 14672937
   KEGG R00115; MetaNetX MNXR100098

12. glutathione peroxidase, mitochondria (r_0484)
   2 glutathione + hydrogen peroxide => glutathione disulfide + 2 H2O  (mitochondrion)
   Genes: GRX5 [YPL059W]
   Evidence: PMID 12138088
   KEGG R00274; MetaNetX MNXR100446
   Note: rxnDirection curated (PR #227)